# Fatty acid degradation - Mannheimia haemolytica 89010807N
KEGG pathway mhaq00071
Organism: Mannheimia haemolytica 89010807N (Prokaryotes > Bacteria > other Gammaproteobacteria > Mannheimia)
The steps and any description are KEGG's general ones. This genome's genes are matched to them by orthology.
Class: Metabolism > Lipid metabolism

Reactions
- Hexadecanoic acid <=> Palmitoyl-CoA. ATP + Hexadecanoic acid + CoA <=> AMP + Palmitoyl-CoA + Diphosphate (R01280, EC 6.2.1.3). Catalysed by long-chain-fatty-acid---CoA ligase: WC39_03685, WC39_09455.
- Primary alcohol <=> Aldehyde. Primary alcohol + NAD+ <=> Aldehyde + NADH + H+ (R00623, EC 1.1.1.1). Catalysed by acetaldehyde dehydrogenase / alcohol dehydrogenase: WC39_04250.

Modules complete in this genome
- beta-Oxidation, acyl-CoA synthesis (M00086)
